Organism: Bos taurus
Category: Metabolite Pathway / Metabolic
Propagated by homology from SMP0017776

Summary:
A triglyceride (TG, triacylglycerol, TAG, or triacylglyceride) is an ester derived from glycerol and three fatty acids. Triglycerides are the main constituents of body fat in humans and other animals, as well as vegetable fat. They are also present in the blood to enable the bidirectional transference of adipose fat and blood glucose from the liver, and are a major component of human skin oils. (Wikipedia) De novo biosynthesis of triglycerides is also known as the phosphatidic acid pathway, and it is mainly associated with the liver and adipose tissue. All membrane-localized enzymes are coloured dark green in the image. First, dihydroxyacetone phosphate (or glycerone phosphate) from glycolysis is used by the cytosolic enzyme glycerol-3-phosphate dehydrogenase [NAD(+)] to synthesize sn-glycerol 3-phosphate. Second, the mitochondrial outer membrane enzyme glycerol-3-phosphate acyltransferase esterifies an acyl-group to the sn-1 position of sn-glycerol 3-phosphate to form 1-acyl-sn-glycerol 3-phosphate (lysophosphatidic acid or LPA). The next three steps are localized to the endoplasmic reticulum membrane. The enzyme 1-acyl-sn-glycerol-3-phosphate acyltransferase converts LPA into phosphatidic acid (1,2-diacyl-sn-glycerol 3-phosphate) by esterifying an acyl-group to the sn-2 position of the glycerol backbone. Next, magnesium-dependent phosphatidate phosphatase catalyzes the conversion of phosphatidic acid into diacylglycerol. Last, the enzyme diacylglycerol O-acyltransferase synthesizes triacylglycerol from diacylglycerol and a fatty acyl-CoA.

Proteins:
Glycerol-3-phosphate dehydrogenase [NAD(+)], cytoplasmic (GPD1, Q5EA88)

Metabolites:
Coenzyme A; DG(16:0/14:1(9Z)/0:0); Dihydroxyacetone phosphate; Glycerol 3-phosphate; Hydrogen Ion; LysoPA(16:0/0:0); Myristoleoyl-CoA; NAD; NADH; Nervonoyl-CoA; PA(16:0/14:1(9Z)); Phosphate; TG(16:0/14:1(9Z)/24:1(15Z)); Water

Reactions among these elements:
1. Dihydroxyacetone phosphate + NADH => Glycerol 3-phosphate + NAD; enzyme: Glycerol-3-phosphate dehydrogenase [NAD(+)], cytoplasmic (GPD1)
2. LysoPA(16:0/0:0) + Myristoleoyl-CoA => Coenzyme A + PA(16:0/14:1(9Z)); enzyme: 1-Acyl-sn-glycerol-3-phosphate acyltransferase
3. PA(16:0/14:1(9Z)) + Water => DG(16:0/14:1(9Z)/0:0) + Phosphate; enzyme: Phosphatidate phosphatase
4. DG(16:0/14:1(9Z)/0:0) + Nervonoyl-CoA => TG(16:0/14:1(9Z)/24:1(15Z)) + Coenzyme A; enzyme: Diacylglycerol O-acyltransferase

References:
PMID 16305752, PMID 16276094, PMID 11860120, PMID 19393038, PMID 11827942, PMID 12077321

Pathway: De Novo Triacylglycerol Biosynthesis TG(16:0/14:1(9Z)/24:1(15Z)) (SMP0151901)